One subsystem of Dias2019 - GSM model of S. pneumoniae R6 (bgoli/cbmpy-web-curator), a genome-scale metabolic model of an organism or community that the file does not name: 14 reactions and 17 genes.

- H2O + Stachyose -> D-Galactose + Raffinose in the cytoplasmic. Stachyose+H2O=>Raffinose+D-Galactose (EC 3.2.1.22), encoded by aga.
- ATP + D-Galactose -> alpha-D-Galactose 1-phosphate + ADP in the cytoplasmic. ATP+D-Galactose=>ADP+alpha-D-Galactose1-phosphate (EC 2.7.1.6), encoded by galK.
- UDP-glucose + alpha-D-Galactose 1-phosphate <-> UDP-alpha-D-galactose + D-Glucose 1-phosphate in the cytoplasmic. UDP-glucose+alpha-D-Galactose1-phosphate<=>D-Glucose1-phosphate+UDP-alpha-D-galactose (EC 2.7.7.12), encoded by galT or galT.
- 2 UDP-alpha-D-galactose + H2O -> 2 H+ + Galactan + 2 UDP in the cytoplasmic. 2UDP-alpha-D-galactose+H2O=>Galactan+2UDP+2H+, no gene assigned.
- H2O + 2 H+ + Galactan -> 2 D-Galactose in the cytoplasmic. Galactan+H2O+2H+=>2D-Galactose (EC 3.2.1.23), encoded by bgaC or bgaA.
- UDP-glucose <-> UDP-alpha-D-galactose in the cytoplasmic. UDP-glucose<=>UDP-alpha-D-galactose (EC 5.1.3.2), encoded by galE or galE.
- D-Glucose 1-phosphate <-> alpha-D-Glucose 6-phosphate in the cytoplasmic. D-Glucose1-phosphate<=>alpha-D-Glucose6-phosphate (EC 5.4.2.2), encoded by pgm.
- D-Glucose 1-phosphate + UTP -> UDP-glucose + Diphosphate in the cytoplasmic. UTP+D-Glucose1-phosphate=>Diphosphate+UDP-glucose (EC 2.7.7.9), encoded by galU.
- H2O + Lactose -> alpha-D-Glucose + D-Galactose in the cytoplasmic. Lactose+H2O=>alpha-D-Glucose+D-Galactose (EC 3.2.1.108, 3.2.1.23), encoded by bgaC or bgaA.
- alpha-D-Glucose + ATP -> alpha-D-Glucose 6-phosphate + ADP in the cytoplasmic. ATP+alpha-D-Glucose=>ADP+alpha-D-Glucose6-phosphate (EC 2.7.1.1, 2.7.1.2), encoded by glcK.
- H2O + Lactose 6-phosphate -> beta-D-Glucose + D-Galactose 6-phosphate in the cytoplasmic. Lactose6-phosphate+H2O=>beta-D-Glucose+D-Galactose6-phosphate (EC 3.2.1.85), encoded by lacG or lacG.
- D-Galactose 6-phosphate -> D-Tagatose 6-phosphate in the cytoplasmic. D-Galactose6-phosphate=>D-Tagatose6-phosphate (EC 5.3.1.26), encoded by lacB or lacA.
- ATP + D-Tagatose 6-phosphate -> ADP + D-Tagatose 1,6-bisphosphate in the cytoplasmic. D-Tagatose6-phosphate+ATP=>D-Tagatose1,6-bisphosphate+ADP (EC 2.7.1.11, 2.7.1.144, 2.7.1.56), encoded by fruB or fruB or pfkA or lacC or lacC.
- D-Tagatose 1,6-bisphosphate -> D-Glyceraldehyde 3-phosphate + Glycerone phosphate in the cytoplasmic. D-Tagatose1,6-bisphosphate=>Glyceronephosphate+D-Glyceraldehyde3-phosphate (EC 4.1.2.40), encoded by lacD or IS1167.

Subsystem: Galactose metabolism